One subsystem of bin.2.permissive (franciscozorrilla/metaGEM), a genome-scale metabolic model of an organism or community that the file does not name: 9 reactions and 3 genes.
The model file names no subsystems; reactions are grouped by the subsystem or pathway that their identifiers have in BiGG, VMH, KEGG or MetaCyc, so a group may be only a fragment of its pathway.

1. Folate reductase, EC 1.5.1.3
   NADPH + Folate => 7,8-Dihydrofolate + NADP+  (cytosol)

2. Formimidoyltransferase cyclodeaminase reversible, EC 4.3.1.4
   2 H+ + 5forthf c => 5,10-Methenyltetrahydrofolate + Ammonium  (cytosol)

3. Methenyltetrahydrofolate cyclohydrolase, EC 3.5.4.9
   H2O + 5,10-Methenyltetrahydrofolate <=> 10-Formyltetrahydrofolate + H+  (cytosol)

4. Glycolaldehyde dehydrogenase, EC 1.2.1.21
   Glycolaldehyde + H2O + NAD+ => Glycolate + 2 H+ + NADH  (cytosol)

5. Formimidoyltransferase cyclodeaminase, EC 4.3.1.4
   L-Glutamate + 5forthf c <=> H+ + 5,6,7,8-Tetrahydrofolate + N-Formimidoyl-L-glutamate  (cytosol)
   Genes: NODE_182_length_3490_cov_2_897234

6. Formate-tetrahydrofolate ligase, EC 6.3.4.3
   ATP + Formate + 5,6,7,8-Tetrahydrofolate => 10-Formyltetrahydrofolate + ADP + Phosphate  (cytosol)

7. Glycine Cleavage System, EC 2.1.2.10
   Glycine + NAD+ + 5,6,7,8-Tetrahydrofolate => CO2 + 5,10-Methylenetetrahydrofolate + NADH + Ammonium  (cytosol)
   Genes: NODE_144_length_3827_cov_2_195387

8. 2-amino-4-hydroxy-6-hydroxymethyldihydropteridine diphosphokinase
   ATP + 2 Amino 4 hydroxy 6 hydroxymethyl 7 8 dihydropteridine => AMP + H+ + 2 Amino 4 hydroxy 6 hydroxymethyl 7 8 dihydropteridine diphosphate C7H8N5O8P2  (cytosol)

9. Dihydropteroate synthase, EC 2.5.1.15
   4-Aminobenzoate + 2 Amino 4 hydroxy 6 hydroxymethyl 7 8 dihydropteridine diphosphate C7H8N5O8P2 => Dihydropteroate + Diphosphate  (cytosol)
   Genes: NODE_494_length_1921_cov_2_642015

Genes: NODE_494_length_1921_cov_2_642015, NODE_182_length_3490_cov_2_897234, NODE_144_length_3827_cov_2_195387

Subsystem: Folate Metabolism